Path2Models BMID000000140461: Phosphonate and phosphinate metabolism
Organism: Kangiella koreensis (strain DSM 16069 / KCTC 12182 / SW-125)
2 reactions and 2 genes.
The model assigns no subsystems; reactions are grouped by the KEGG pathway of their KEGG reaction, so a group may be only a fragment of its pathway. Arrows are two-way because the pipeline did not curate directions.

- H2O + hydrogen phosphonatoacetate(2-) <=> H(+) + acetate + phosphate in the intracellular. Phosphonoacetate phosphonohydrolase (EC 3.11.1.2), encoded by Kkor_1599. KEGG R00318.
- diphosphate(3-) + CMP-N-trimethyl-2-aminoethylphosphonate <=> CTP(3-) + N-Trimethyl-2-aminoethylphosphonate in the intracellular. CTP:choline-phosphate cytidylyltransferase (EC 2.7.7.15), encoded by Kkor_2550. KEGG R02590.

Genes: Kkor_1599, Kkor_2550